Pathway: Fatty acid metabolism - Caulobacter henricii
KEGG pathway chq01212
Organism: Caulobacter henricii (Prokaryotes > Bacteria > Alphaproteobacteria > Caulobacter)
Derived from the reference map by orthology, which does not show that the pathway is active here.
Class: Pathway map

## Fatty acid biosynthesis, elongation (module M00083, complete in this genome)
Step 1: Acetyl-[acyl-carrier protein] + Malonyl-[acyl-carrier protein] => Acetoacetyl-[acp]. Acetyl-[acyl-carrier protein] + Malonyl-[acyl-carrier protein] <=> Acetoacetyl-[acp] + CO2 + Acyl-carrier protein (R04355, EC 2.3.1.179, 2.3.1.41). Catalysed by 3-oxoacyl-[acyl-carrier-protein] synthase I: AQ619_18020; 3-oxoacyl-[acyl-carrier-protein] synthase II: AQ619_07060, AQ619_08190.
Step 2: Acetoacetyl-[acp] => (3R)-3-Hydroxybutanoyl-[acyl-carrier protein]. (3R)-3-Hydroxybutanoyl-[acyl-carrier protein] + NADP+ <=> Acetoacetyl-[acp] + NADPH + H+ (R04533, EC 1.1.1.100). Catalysed by 3-oxoacyl-[acyl-carrier protein] reductase: AQ619_04220, AQ619_08180.
Step 3: (3R)-3-Hydroxybutanoyl-[acyl-carrier protein] => But-2-enoyl-[acyl-carrier protein]. (3R)-3-Hydroxybutanoyl-[acyl-carrier protein] <=> But-2-enoyl-[acyl-carrier protein] + H2O (R04428, EC 4.2.1.59). Catalysed by 3-hydroxyacyl-[acyl-carrier protein] dehydratase / trans-2-decenoyl-[acyl-carrier protein] isomerase: AQ619_18015; 3-hydroxyacyl-[acyl-carrier-protein] dehydratase: AQ619_08675.
Step 4: But-2-enoyl-[acyl-carrier protein] => Butyryl-[acp]. Butyryl-[acp] + NAD+ <=> But-2-enoyl-[acyl-carrier protein] + NADH + H+ (R04429, EC 1.3.1.9). Catalysed by enoyl-[acyl-carrier protein] reductase I: AQ619_18030; enoyl-[acyl-carrier protein] reductase II: AQ619_01405, AQ619_10075. Alternatively: Butyryl-[acp] + NADP+ <=> But-2-enoyl-[acyl-carrier protein] + NADPH + H+ (R04430, EC 1.3.1.10). Catalysed by enoyl-[acyl-carrier protein] reductase I: AQ619_18030.
Step 5: Butyryl-[acp] + Malonyl-[acyl-carrier protein] => 3-Oxohexanoyl-[acp]. Butyryl-[acp] + Malonyl-[acyl-carrier protein] <=> 3-Oxohexanoyl-[acp] + CO2 + Acyl-carrier protein (R04952, EC 2.3.1.179, 2.3.1.41). Catalysed by 3-oxoacyl-[acyl-carrier-protein] synthase I: AQ619_18020; 3-oxoacyl-[acyl-carrier-protein] synthase II: AQ619_07060, AQ619_08190.
Step 6: 3-Oxohexanoyl-[acp] => (3R)-3-Hydroxyhexanoyl-[acyl-carrier protein]. (3R)-3-Hydroxyhexanoyl-[acyl-carrier protein] + NADP+ <=> 3-Oxohexanoyl-[acp] + NADPH + H+ (R04953, EC 1.1.1.100). Catalysed by 3-oxoacyl-[acyl-carrier protein] reductase: AQ619_04220, AQ619_08180.
Step 7: (3R)-3-Hydroxyhexanoyl-[acyl-carrier protein] => trans-Hex-2-enoyl-[acp]. (3R)-3-Hydroxyhexanoyl-[acyl-carrier protein] <=> trans-Hex-2-enoyl-[acp] + H2O (R04954, EC 4.2.1.59). Catalysed by 3-hydroxyacyl-[acyl-carrier protein] dehydratase / trans-2-decenoyl-[acyl-carrier protein] isomerase: AQ619_18015; 3-hydroxyacyl-[acyl-carrier-protein] dehydratase: AQ619_08675.
Step 8: trans-Hex-2-enoyl-[acp] => Hexanoyl-[acp]. Hexanoyl-[acp] + NAD+ <=> trans-Hex-2-enoyl-[acp] + NADH + H+ (R04955, EC 1.3.1.9). Catalysed by enoyl-[acyl-carrier protein] reductase I: AQ619_18030; enoyl-[acyl-carrier protein] reductase II: AQ619_01405, AQ619_10075. Alternatively: Hexanoyl-[acp] + NADP+ <=> trans-Hex-2-enoyl-[acp] + NADPH + H+ (R04956, EC 1.3.1.10). Catalysed by enoyl-[acyl-carrier protein] reductase I: AQ619_18030.
Step 9: Hexanoyl-[acp] + Malonyl-[acyl-carrier protein] => 3-Oxooctanoyl-[acp]. Hexanoyl-[acp] + Malonyl-[acyl-carrier protein] <=> 3-Oxooctanoyl-[acp] + CO2 + Acyl-carrier protein (R04957, EC 2.3.1.179, 2.3.1.41). Catalysed by 3-oxoacyl-[acyl-carrier-protein] synthase I: AQ619_18020; 3-oxoacyl-[acyl-carrier-protein] synthase II: AQ619_07060, AQ619_08190.
Step 10: 3-Oxooctanoyl-[acp] => (3R)-3-Hydroxyoctanoyl-[acyl-carrier protein]. (3R)-3-Hydroxyoctanoyl-[acyl-carrier protein] + NADP+ <=> 3-Oxooctanoyl-[acp] + NADPH + H+ (R04536, EC 1.1.1.100). Catalysed by 3-oxoacyl-[acyl-carrier protein] reductase: AQ619_04220, AQ619_08180.
Step 11: (3R)-3-Hydroxyoctanoyl-[acyl-carrier protein] => trans-Oct-2-enoyl-[acp]. (3R)-3-Hydroxyoctanoyl-[acyl-carrier protein] <=> trans-Oct-2-enoyl-[acp] + H2O (R04537, EC 4.2.1.59). Catalysed by 3-hydroxyacyl-[acyl-carrier protein] dehydratase / trans-2-decenoyl-[acyl-carrier protein] isomerase: AQ619_18015; 3-hydroxyacyl-[acyl-carrier-protein] dehydratase: AQ619_08675.
Step 12: trans-Oct-2-enoyl-[acp] => Octanoyl-[acp]. Octanoyl-[acp] + NAD+ <=> trans-Oct-2-enoyl-[acp] + NADH + H+ (R04958, EC 1.3.1.9). Catalysed by enoyl-[acyl-carrier protein] reductase I: AQ619_18030; enoyl-[acyl-carrier protein] reductase II: AQ619_01405, AQ619_10075. Alternatively: Octanoyl-[acp] + NADP+ <=> trans-Oct-2-enoyl-[acp] + NADPH + H+ (R04959, EC 1.3.1.10). Catalysed by enoyl-[acyl-carrier protein] reductase I: AQ619_18030.
Step 13: Octanoyl-[acp] + Malonyl-[acyl-carrier protein] => 3-Oxodecanoyl-[acp]. Octanoyl-[acp] + Malonyl-[acyl-carrier protein] <=> 3-Oxodecanoyl-[acp] + CO2 + Acyl-carrier protein (R04960, EC 2.3.1.179, 2.3.1.41). Catalysed by 3-oxoacyl-[acyl-carrier-protein] synthase I: AQ619_18020; 3-oxoacyl-[acyl-carrier-protein] synthase II: AQ619_07060, AQ619_08190.
Step 14: 3-Oxodecanoyl-[acp] => (3R)-3-Hydroxydecanoyl-[acyl-carrier protein]. (3R)-3-Hydroxydecanoyl-[acyl-carrier protein] + NADP+ <=> 3-Oxodecanoyl-[acp] + NADPH (R04534, EC 1.1.1.100). Catalysed by 3-oxoacyl-[acyl-carrier protein] reductase: AQ619_04220, AQ619_08180.
Step 15: (3R)-3-Hydroxydecanoyl-[acyl-carrier protein] => trans-Dec-2-enoyl-[acp]. (3R)-3-Hydroxydecanoyl-[acyl-carrier protein] <=> trans-Dec-2-enoyl-[acp] + H2O (R04535, EC 4.2.1.59). Catalysed by 3-hydroxyacyl-[acyl-carrier protein] dehydratase / trans-2-decenoyl-[acyl-carrier protein] isomerase: AQ619_18015; 3-hydroxyacyl-[acyl-carrier-protein] dehydratase: AQ619_08675.
Step 16: trans-Dec-2-enoyl-[acp] => Decanoyl-[acp]. Decanoyl-[acp] + NAD+ <=> trans-Dec-2-enoyl-[acp] + NADH + H+ (R04961, EC 1.3.1.9). Catalysed by enoyl-[acyl-carrier protein] reductase I: AQ619_18030; enoyl-[acyl-carrier protein] reductase II: AQ619_01405, AQ619_10075. Alternatively: Decanoyl-[acp] + NADP+ <=> trans-Dec-2-enoyl-[acp] + NADPH + H+ (R04962, EC 1.3.1.10). Catalysed by enoyl-[acyl-carrier protein] reductase I: AQ619_18030.
Step 17: Decanoyl-[acp] + Malonyl-[acyl-carrier protein] => 3-Oxododecanoyl-[acp]. Decanoyl-[acp] + Malonyl-[acyl-carrier protein] <=> 3-Oxododecanoyl-[acp] + CO2 + Acyl-carrier protein (R04963, EC 2.3.1.179, 2.3.1.41). Catalysed by 3-oxoacyl-[acyl-carrier-protein] synthase I: AQ619_18020; 3-oxoacyl-[acyl-carrier-protein] synthase II: AQ619_07060, AQ619_08190.
Step 18: 3-Oxododecanoyl-[acp] => (3R)-3-Hydroxydodecanoyl-[acyl-carrier protein]. (3R)-3-Hydroxydodecanoyl-[acyl-carrier protein] + NADP+ <=> 3-Oxododecanoyl-[acp] + NADPH + H+ (R04964, EC 1.1.1.100). Catalysed by 3-oxoacyl-[acyl-carrier protein] reductase: AQ619_04220, AQ619_08180.
Step 19: (3R)-3-Hydroxydodecanoyl-[acyl-carrier protein] => trans-Dodec-2-enoyl-[acp]. (3R)-3-Hydroxydodecanoyl-[acyl-carrier protein] <=> trans-Dodec-2-enoyl-[acp] + H2O (R04965, EC 4.2.1.59). Catalysed by 3-hydroxyacyl-[acyl-carrier protein] dehydratase / trans-2-decenoyl-[acyl-carrier protein] isomerase: AQ619_18015; 3-hydroxyacyl-[acyl-carrier-protein] dehydratase: AQ619_08675.
Step 20: trans-Dodec-2-enoyl-[acp] => Dodecanoyl-[acyl-carrier protein]. Dodecanoyl-[acyl-carrier protein] + NAD+ <=> trans-Dodec-2-enoyl-[acp] + NADH + H+ (R04724, EC 1.3.1.9). Catalysed by enoyl-[acyl-carrier protein] reductase I: AQ619_18030; enoyl-[acyl-carrier protein] reductase II: AQ619_01405, AQ619_10075. Alternatively: Dodecanoyl-[acyl-carrier protein] + NADP+ <=> trans-Dodec-2-enoyl-[acp] + NADPH + H+ (R04725, EC 1.3.1.10). Catalysed by enoyl-[acyl-carrier protein] reductase I: AQ619_18030.
Step 21: Dodecanoyl-[acyl-carrier protein] + Malonyl-[acyl-carrier protein] => 3-Oxotetradecanoyl-[acp]. Dodecanoyl-[acyl-carrier protein] + Malonyl-[acyl-carrier protein] <=> 3-Oxotetradecanoyl-[acp] + CO2 + Acyl-carrier protein (R04726, EC 2.3.1.179, 2.3.1.41). Catalysed by 3-oxoacyl-[acyl-carrier-protein] synthase I: AQ619_18020; 3-oxoacyl-[acyl-carrier-protein] synthase II: AQ619_07060, AQ619_08190.
Step 22: 3-Oxotetradecanoyl-[acp] => (3R)-3-Hydroxytetradecanoyl-[acyl-carrier protein]. (3R)-3-Hydroxytetradecanoyl-[acyl-carrier protein] + NADP+ <=> 3-Oxotetradecanoyl-[acp] + NADPH + H+ (R04566, EC 1.1.1.100). Catalysed by 3-oxoacyl-[acyl-carrier protein] reductase: AQ619_04220, AQ619_08180.
Step 23: (3R)-3-Hydroxytetradecanoyl-[acyl-carrier protein] => trans-Tetradec-2-enoyl-[acp]. (3R)-3-Hydroxytetradecanoyl-[acyl-carrier protein] <=> trans-Tetradec-2-enoyl-[acp] + H2O (R04568, EC 4.2.1.59). Catalysed by 3-hydroxyacyl-[acyl-carrier protein] dehydratase / trans-2-decenoyl-[acyl-carrier protein] isomerase: AQ619_18015; 3-hydroxyacyl-[acyl-carrier-protein] dehydratase: AQ619_08675.
Step 24: trans-Tetradec-2-enoyl-[acp] => Tetradecanoyl-[acp]. Tetradecanoyl-[acp] + NAD+ <=> trans-Tetradec-2-enoyl-[acp] + NADH + H+ (R04966, EC 1.3.1.9). Catalysed by enoyl-[acyl-carrier protein] reductase I: AQ619_18030; enoyl-[acyl-carrier protein] reductase II: AQ619_01405, AQ619_10075. Alternatively: Tetradecanoyl-[acp] + NADP+ <=> trans-Tetradec-2-enoyl-[acp] + NADPH + H+ (R04967, EC 1.3.1.10). Catalysed by enoyl-[acyl-carrier protein] reductase I: AQ619_18030.
Step 25: Tetradecanoyl-[acp] + Malonyl-[acyl-carrier protein] => 3-Oxohexadecanoyl-[acp]. Tetradecanoyl-[acp] + Malonyl-[acyl-carrier protein] <=> 3-Oxohexadecanoyl-[acp] + CO2 + Acyl-carrier protein (R04968, EC 2.3.1.179, 2.3.1.41). Catalysed by 3-oxoacyl-[acyl-carrier-protein] synthase I: AQ619_18020; 3-oxoacyl-[acyl-carrier-protein] synthase II: AQ619_07060, AQ619_08190.
Step 26: 3-Oxohexadecanoyl-[acp] => (3R)-3-Hydroxypalmitoyl-[acyl-carrier protein]. (3R)-3-Hydroxypalmitoyl-[acyl-carrier protein] + NADP+ <=> 3-Oxohexadecanoyl-[acp] + NADPH + H+ (R04543, EC 1.1.1.100). Catalysed by 3-oxoacyl-[acyl-carrier protein] reductase: AQ619_04220, AQ619_08180.
Step 27: (3R)-3-Hydroxypalmitoyl-[acyl-carrier protein] => trans-Hexadec-2-enoyl-[acp]. (3R)-3-Hydroxypalmitoyl-[acyl-carrier protein] <=> trans-Hexadec-2-enoyl-[acp] + H2O (R04544, EC 4.2.1.59). Catalysed by 3-hydroxyacyl-[acyl-carrier protein] dehydratase / trans-2-decenoyl-[acyl-carrier protein] isomerase: AQ619_18015; 3-hydroxyacyl-[acyl-carrier-protein] dehydratase: AQ619_08675.
Step 28: trans-Hexadec-2-enoyl-[acp] => Hexadecanoyl-[acp]. Hexadecanoyl-[acp] + NAD+ <=> trans-Hexadec-2-enoyl-[acp] + NADH + H+ (R04969, EC 1.3.1.9). Catalysed by enoyl-[acyl-carrier protein] reductase I: AQ619_18030; enoyl-[acyl-carrier protein] reductase II: AQ619_01405, AQ619_10075. Alternatively: Hexadecanoyl-[acp] + NADP+ <=> trans-Hexadec-2-enoyl-[acp] + NADPH + H+ (R04970, EC 1.3.1.10). Catalysed by enoyl-[acyl-carrier protein] reductase I: AQ619_18030.

## beta-Oxidation (module M00087, complete in this genome)
Step 1: Palmitoyl-CoA => trans-Hexadec-2-enoyl-CoA. Palmitoyl-CoA + FAD <=> trans-Hexadec-2-enoyl-CoA + FADH2 (R01279, EC 1.3.8.7, 1.3.8.8). Catalysed by acyl-CoA dehydrogenase: AQ619_01575, AQ619_02640, AQ619_04935, AQ619_05765, AQ619_16165; long-chain-acyl-CoA dehydrogenase: AQ619_16765.
Step 2: trans-Hexadec-2-enoyl-CoA <=> (S)-3-Hydroxyhexadecanoyl-CoA. (S)-3-Hydroxyhexadecanoyl-CoA <=> trans-Hexadec-2-enoyl-CoA + H2O (R04738, EC 4.2.1.17). Catalysed by 3-hydroxyacyl-CoA dehydrogenase / enoyl-CoA hydratase / 3-hydroxybutyryl-CoA epimerase: AQ619_16785.
Step 3: (S)-3-Hydroxyhexadecanoyl-CoA <=> 3-Oxopalmitoyl-CoA. (S)-3-Hydroxyhexadecanoyl-CoA + NAD+ <=> 3-Oxopalmitoyl-CoA + NADH + H+ (R04737, EC 1.1.1.35). Catalysed by 3-hydroxyacyl-CoA dehydrogenase / enoyl-CoA hydratase / 3-hydroxybutyryl-CoA epimerase: AQ619_16785; 3-hydroxyacyl-CoA dehydrogenase: AQ619_14710.
Step 4: 3-Oxopalmitoyl-CoA <=> Tetradecanoyl-CoA + Acetyl-CoA. Reaction R03991. No gene is listed for this step.
Step 5: Tetradecanoyl-CoA => trans-Tetradec-2-enoyl-CoA. Tetradecanoyl-CoA + FAD <=> trans-Tetradec-2-enoyl-CoA + FADH2 (R03990, EC 1.3.8.7, 1.3.8.8). Catalysed by acyl-CoA dehydrogenase: AQ619_01575, AQ619_02640, AQ619_04935, AQ619_05765, AQ619_16165; long-chain-acyl-CoA dehydrogenase: AQ619_16765.
Step 6: trans-Tetradec-2-enoyl-CoA <=> (S)-3-Hydroxytetradecanoyl-CoA. (S)-3-Hydroxytetradecanoyl-CoA <=> trans-Tetradec-2-enoyl-CoA + H2O (R04740, EC 4.2.1.17). Catalysed by 3-hydroxyacyl-CoA dehydrogenase / enoyl-CoA hydratase / 3-hydroxybutyryl-CoA epimerase: AQ619_16785.
Step 7: (S)-3-Hydroxytetradecanoyl-CoA <=> 3-Oxotetradecanoyl-CoA. (S)-3-Hydroxytetradecanoyl-CoA + NAD+ <=> 3-Oxotetradecanoyl-CoA + NADH (R04739, EC 1.1.1.35). Catalysed by 3-hydroxyacyl-CoA dehydrogenase / enoyl-CoA hydratase / 3-hydroxybutyryl-CoA epimerase: AQ619_16785; 3-hydroxyacyl-CoA dehydrogenase: AQ619_14710.
Step 8: 3-Oxotetradecanoyl-CoA <=> Lauroyl-CoA + Acetyl-CoA. Reaction R03858. No gene is listed for this step.
Step 9: Lauroyl-CoA => 2-trans-Dodecenoyl-CoA. Lauroyl-CoA + FAD <=> 2-trans-Dodecenoyl-CoA + FADH2 (R03857, EC 1.3.8.7, 1.3.8.8). Catalysed by acyl-CoA dehydrogenase: AQ619_01575, AQ619_02640, AQ619_04935, AQ619_05765, AQ619_16165; long-chain-acyl-CoA dehydrogenase: AQ619_16765.
Step 10: 2-trans-Dodecenoyl-CoA <=> (S)-3-Hydroxydodecanoyl-CoA. (S)-3-Hydroxydodecanoyl-CoA <=> 2-trans-Dodecenoyl-CoA + H2O (R04170, EC 4.2.1.17). Catalysed by 3-hydroxyacyl-CoA dehydrogenase / enoyl-CoA hydratase / 3-hydroxybutyryl-CoA epimerase: AQ619_16785.
Step 11: (S)-3-Hydroxydodecanoyl-CoA <=> 3-Oxododecanoyl-CoA. (S)-3-Hydroxydodecanoyl-CoA + NAD+ <=> 3-Oxododecanoyl-CoA + NADH + H+ (R04741, EC 1.1.1.35). Catalysed by 3-hydroxyacyl-CoA dehydrogenase / enoyl-CoA hydratase / 3-hydroxybutyryl-CoA epimerase: AQ619_16785; 3-hydroxyacyl-CoA dehydrogenase: AQ619_14710.
Step 12: 3-Oxododecanoyl-CoA <=> Decanoyl-CoA + Acetyl-CoA. Reaction R04742. No gene is listed for this step.
Step 13: Decanoyl-CoA => trans-Dec-2-enoyl-CoA. Decanoyl-CoA + FAD <=> trans-Dec-2-enoyl-CoA + FADH2 (R04754, EC 1.3.8.7, 1.3.8.8). Catalysed by acyl-CoA dehydrogenase: AQ619_01575, AQ619_02640, AQ619_04935, AQ619_05765, AQ619_16165; long-chain-acyl-CoA dehydrogenase: AQ619_16765.
Step 14: trans-Dec-2-enoyl-CoA <=> (S)-Hydroxydecanoyl-CoA. (S)-Hydroxydecanoyl-CoA <=> trans-Dec-2-enoyl-CoA + H2O (R04744, EC 4.2.1.17). Catalysed by 3-hydroxyacyl-CoA dehydrogenase / enoyl-CoA hydratase / 3-hydroxybutyryl-CoA epimerase: AQ619_16785.
Step 15: (S)-Hydroxydecanoyl-CoA <=> 3-Oxodecanoyl-CoA. (S)-Hydroxydecanoyl-CoA + NAD+ <=> 3-Oxodecanoyl-CoA + NADH + H+ (R04743, EC 1.1.1.35). Catalysed by 3-hydroxyacyl-CoA dehydrogenase: AQ619_14710.
Step 16: 3-Oxodecanoyl-CoA <=> Octanoyl-CoA + Acetyl-CoA. Reaction R03778. No gene is listed for this step.
Step 17: Octanoyl-CoA => trans-Oct-2-enoyl-CoA. Octanoyl-CoA + FAD <=> trans-Oct-2-enoyl-CoA + FADH2 (R03777, EC 1.3.8.7, 1.3.8.8). Catalysed by acyl-CoA dehydrogenase: AQ619_01575, AQ619_02640, AQ619_04935, AQ619_05765, AQ619_16165; long-chain-acyl-CoA dehydrogenase: AQ619_16765.
Step 18: trans-Oct-2-enoyl-CoA <=> (S)-3-Hydroxyoctanoyl-CoA. (S)-3-Hydroxyoctanoyl-CoA <=> trans-Oct-2-enoyl-CoA + H2O (R04746, EC 4.2.1.17). Catalysed by 3-hydroxyacyl-CoA dehydrogenase / enoyl-CoA hydratase / 3-hydroxybutyryl-CoA epimerase: AQ619_16785.
Step 19: (S)-3-Hydroxyoctanoyl-CoA <=> 3-Oxooctanoyl-CoA. (S)-3-Hydroxyoctanoyl-CoA + NAD+ <=> 3-Oxooctanoyl-CoA + NADH + H+ (R04745, EC 1.1.1.35). Catalysed by 3-hydroxyacyl-CoA dehydrogenase / enoyl-CoA hydratase / 3-hydroxybutyryl-CoA epimerase: AQ619_16785; 3-hydroxyacyl-CoA dehydrogenase: AQ619_14710.
Step 20: 3-Oxooctanoyl-CoA <=> Hexanoyl-CoA + Acetyl-CoA. Reaction R04747. No gene is listed for this step.
Step 21: Hexanoyl-CoA => trans-Hex-2-enoyl-CoA. Hexanoyl-CoA + FAD <=> trans-Hex-2-enoyl-CoA + FADH2 (R04751, EC 1.3.8.7, 1.3.8.8). Catalysed by acyl-CoA dehydrogenase: AQ619_01575, AQ619_02640, AQ619_04935, AQ619_05765, AQ619_16165; long-chain-acyl-CoA dehydrogenase: AQ619_16765.
Step 22: trans-Hex-2-enoyl-CoA <=> (S)-Hydroxyhexanoyl-CoA. (S)-Hydroxyhexanoyl-CoA <=> trans-Hex-2-enoyl-CoA + H2O (R04749, EC 4.2.1.17). Catalysed by 3-hydroxyacyl-CoA dehydrogenase / enoyl-CoA hydratase / 3-hydroxybutyryl-CoA epimerase: AQ619_16785.
Step 23: (S)-Hydroxyhexanoyl-CoA <=> 3-Oxohexanoyl-CoA. (S)-Hydroxyhexanoyl-CoA + NAD+ <=> 3-Oxohexanoyl-CoA + NADH + H+ (R04748, EC 1.1.1.35). Catalysed by 3-hydroxyacyl-CoA dehydrogenase / enoyl-CoA hydratase / 3-hydroxybutyryl-CoA epimerase: AQ619_16785; 3-hydroxyacyl-CoA dehydrogenase: AQ619_14710.
Step 24: 3-Oxohexanoyl-CoA <=> Butanoyl-CoA + Acetyl-CoA. Acetyl-CoA + Butanoyl-CoA <=> CoA + 3-Oxohexanoyl-CoA (R01177, EC 2.3.1.9). Catalysed by acetyl-CoA C-acetyltransferase: AQ619_02370, AQ619_03580, AQ619_05740, AQ619_08375, AQ619_09685, AQ619_13235, AQ619_16200, AQ619_16780.
Step 25: Butanoyl-CoA <=> Crotonoyl-CoA. Butanoyl-CoA + FAD <=> FADH2 + Crotonoyl-CoA (R01175, EC 1.3.8.7). Catalysed by acyl-CoA dehydrogenase: AQ619_01575, AQ619_02640, AQ619_04935, AQ619_05765, AQ619_16165.
Step 26: Crotonoyl-CoA <=> (S)-3-Hydroxybutanoyl-CoA. (S)-3-Hydroxybutanoyl-CoA <=> Crotonoyl-CoA + H2O (R03026, EC 4.2.1.17). Catalysed by 3-hydroxyacyl-CoA dehydrogenase / enoyl-CoA hydratase / 3-hydroxybutyryl-CoA epimerase: AQ619_16785.
Step 27: (S)-3-Hydroxybutanoyl-CoA <=> Acetoacetyl-CoA. (S)-3-Hydroxybutanoyl-CoA + NAD+ <=> Acetoacetyl-CoA + NADH + H+ (R01975, EC 1.1.1.35). Catalysed by 3-hydroxyacyl-CoA dehydrogenase / enoyl-CoA hydratase / 3-hydroxybutyryl-CoA epimerase: AQ619_16785; 3-hydroxyacyl-CoA dehydrogenase: AQ619_14710.
Step 28: Acetoacetyl-CoA <=> Acetyl-CoA. 2 Acetyl-CoA <=> CoA + Acetoacetyl-CoA (R00238, EC 2.3.1.9). Catalysed by acetyl-CoA C-acetyltransferase: AQ619_02370, AQ619_03580, AQ619_05740, AQ619_08375, AQ619_09685, AQ619_13235, AQ619_16200, AQ619_16780.

## Fatty acid biosynthesis, initiation (module M00082, complete in this genome)
Step 1: Acetyl-CoA => Malonyl-CoA. ATP + Acetyl-CoA + HCO3- <=> ADP + Orthophosphate + Malonyl-CoA (R00742, EC 6.4.1.2). Catalysed by acetyl-CoA carboxylase, biotin carboxylase subunit: AQ619_09180; acetyl-CoA carboxylase carboxyl transferase subunit alpha: AQ619_14375; acetyl-CoA carboxylase carboxyl transferase subunit beta: AQ619_00535; acetyl-CoA carboxylase biotin carboxyl carrier protein: AQ619_09175.
Step 2: Malonyl-CoA => Malonyl-[acyl-carrier protein]. Malonyl-CoA + Acyl-carrier protein <=> CoA + Malonyl-[acyl-carrier protein] (R01626, EC 2.3.1.39). Catalysed by [acyl-carrier-protein] S-malonyltransferase: AQ619_08175.
Step 3: From the substrate of step 1: Acetyl-CoA => Acetyl-[acyl-carrier protein]. Reaction R01624. No gene is listed for this step.
Step 4: Acetyl-[acyl-carrier protein] + Malonyl-[acyl-carrier protein] => Acetoacetyl-[acp]. Reaction R04355 (AQ619_18020, AQ619_07060, AQ619_08190), as in step 1 of module M00083.
Alternative to steps 3-4: Acetyl-CoA + Malonyl-[acyl-carrier protein] => Acetoacetyl-[acp]. Acetyl-CoA + Malonyl-[acyl-carrier protein] <=> Acetoacetyl-[acp] + CoA + CO2 (R10707, EC 2.3.1.180). Catalysed by 3-oxoacyl-[acyl-carrier-protein] synthase III: AQ619_09910.

## Further reactions
Hexadecanoic acid => Palmitoyl-CoA. ATP + Hexadecanoic acid + CoA <=> AMP + Palmitoyl-CoA + Diphosphate (R01280, EC 6.2.1.3). Catalysed by long-chain-fatty-acid---CoA ligase: AQ619_14705, AQ619_16310.
Hexadecanoyl-[acp] => 3-Oxostearoyl-[acp]. Hexadecanoyl-[acp] + Malonyl-[acyl-carrier protein] <=> 3-Oxostearoyl-[acp] + Acyl-carrier protein + CO2 (R07762, EC 2.3.1.179, 2.3.1.41). Catalysed by 3-oxoacyl-[acyl-carrier-protein] synthase I: AQ619_18020; 3-oxoacyl-[acyl-carrier-protein] synthase II: AQ619_07060, AQ619_08190.
3-Oxostearoyl-[acp] => (3R)-3-Hydroxyoctadecanoyl-[acyl-carrier protein]. 3-Oxostearoyl-[acp] + NADPH + H+ <=> (3R)-3-Hydroxyoctadecanoyl-[acyl-carrier protein] + NADP+ (R07763, EC 1.1.1.100). Catalysed by 3-oxoacyl-[acyl-carrier protein] reductase: AQ619_04220, AQ619_08180.
(3R)-3-Hydroxyoctadecanoyl-[acyl-carrier protein] => (2E)-Octadecenoyl-[acp]. (3R)-3-Hydroxyoctadecanoyl-[acyl-carrier protein] <=> (2E)-Octadecenoyl-[acp] + H2O (R07764, EC 2.3.1.-, 4.2.1.-). Catalysed by 3-hydroxyacyl-[acyl-carrier-protein] dehydratase: AQ619_08675.
(2E)-Octadecenoyl-[acp] => Octadecanoyl-[acyl-carrier protein]. (2E)-Octadecenoyl-[acp] + NADH + H+ <=> Octadecanoyl-[acyl-carrier protein] + NAD+ (R07765, EC 1.3.1.9). Catalysed by enoyl-[acyl-carrier protein] reductase I: AQ619_18030; enoyl-[acyl-carrier protein] reductase II: AQ619_01405, AQ619_10075.

## Modules complete in this genome
beta-Oxidation, acyl-CoA synthesis (M00086)
Fatty acid biosynthesis, initiation (M00082)
Fatty acid biosynthesis, elongation (M00083)
beta-Oxidation (M00087)
